Phenylalanine, tyrosine and tryptophan biosynthesis in Lactiplantibacillus plantarum WCFS1
Subsystem of LPL_RA4 (Devlin-Moyer/macaw), a genome-scale metabolic model of Lactiplantibacillus plantarum WCFS1. It holds 20 reactions and 18 genes.

1. L-arogenate:NAD+ oxidoreductase, EC 1.3.1.43, 1.3.1.79
   NAD+ + L-Arogenate <-> NADH + CO2 + H+ + L-Tyrosine  (system)
   Genes: lp_2034

2. N-(5-Phospho-D-ribosyl)anthranilate:pyrophosphate phosphoribosyl-transferase, EC 2.4.2.18
   Diphosphate + N-(5-Phospho-D-ribosyl)anthranilate <-> Anthranilate + 5-Phospho-alpha-D-ribose 1-diphosphate  (system)
   Genes: lp_1654 or lp_1653

3. chorismate pyruvate-lyase (amino-accepting; anthranilate-forming), EC 4.1.3.27
   Ammonia + Chorismate <-> H2O + Pyruvate + Anthranilate  (system)
   Genes: lp_1654 or lp_1652 or lp_1653

4. Chorismate pyruvate-lyase (amino-accepting), EC 4.1.3.27
   L-Glutamine + Chorismate <-> Pyruvate + L-Glutamate + Anthranilate  (system)
   Genes: lp_1654 or lp_1652 or lp_1653

5. Phosphoenolpyruvate:D-erythrose-4-phosphate C-(1-carboxyvinyl)transferase (phosphate hydrolysing, 2-carboxy-2-oxoethyl-forming), EC 2.5.1.54
   H2O + Phosphoenolpyruvate + D-Erythrose 4-phosphate <-> Orthophosphate + 2-Dehydro-3-deoxy-D-arabino-heptonate 7-phosphate  (system)
   Genes: lp_1085

6. 2-Dehydro-3-deoxy-D-arabino-heptonate 7-phosphate phosphate-lyase (cyclyzing), EC 4.2.3.4
   2-Dehydro-3-deoxy-D-arabino-heptonate 7-phosphate <-> Orthophosphate + 3-Dehydroquinate  (system)
   Genes: lp_2033 or lp_1086

7. L-quinate:NAD+ 3-oxidoreductase;, EC 1.1.1.24, 1.1.1.282
   NAD+ + Quinate <-> NADH + H+ + 3-Dehydroquinate  (system)
   Genes: lp_3498 or lp_3499 or lp_3494

8. 3-Dehydroquinate hydro-lyase, EC 4.2.1.10
   3-Dehydroquinate <-> H2O + 3-Dehydroshikimate  (system)
   Genes: lp_3493

9. Shikimate:NADP+ 3-oxidoreductase, EC 1.1.1.25, 1.1.1.282
   NADP+ + Shikimate <-> NADPH + H+ + 3-Dehydroshikimate  (system)
   Genes: lp_1084 or lp_3498 or lp_3499 or lp_3494

10. shikimate:NAD+ 3-oxidoreductase, EC 1.1.1.282
   NAD+ + Shikimate <-> NADH + H+ + 3-Dehydroshikimate  (system)
   Genes: lp_3498 or lp_3499 or lp_3494

11. L-quinate:NADP+ 3-oxidoreductase, EC 1.1.1.282
   NADP+ + Quinate <-> NADPH + H+ + 3-Dehydroquinate  (system)
   Genes: lp_3498 or lp_3499 or lp_3494

12. ATP:shikimate 3-phosphotransferase, EC 2.7.1.71
   ATP + Shikimate <-> ADP + Shikimate 3-phosphate  (system)
   Genes: lp_2033 or lp_1086

13. Phosphoenolpyruvate:3-phosphoshikimate 5-O-(1-carboxyvinyl)-transferase, EC 2.5.1.19
   Phosphoenolpyruvate + Shikimate 3-phosphate <-> Orthophosphate + 5-O-(1-Carboxyvinyl)-3-phosphoshikimate  (system)
   Genes: lp_2035

14. 5-O-(1-Carboxyvinyl)-3-phosphoshikimate phosphate-lyase (chorismate-forming), EC 4.2.3.5
   5-O-(1-Carboxyvinyl)-3-phosphoshikimate <-> Orthophosphate + Chorismate  (system)
   Genes: lp_2037

15. Chorismate pyruvatemutase, EC 5.4.99.5
   Chorismate <-> Prephenate  (system)
   Genes: lp_1085

16. Prephenate:NAD+ oxidoreductase(decarboxylating), EC 1.3.1.12
   NAD+ + Prephenate <-> NADH + CO2 + H+ + 3-(4-Hydroxyphenyl)pyruvate  (system)
   Genes: lp_2034

17. N-(5-Phospho-beta-D-ribosyl)anthranilate ketol-isomerase, EC 5.3.1.24
   N-(5-Phospho-D-ribosyl)anthranilate <-> 1-(2-Carboxyphenylamino)-1-deoxy-D-ribulose 5-phosphate  (system)
   Genes: lp_1655 or lp_1656

18. 1-(2-Carboxyphenylamino)-1-deoxy-D-ribulose-5-phosphate carboxy-lyase(cyclizing), EC 4.1.1.48
   1-(2-Carboxyphenylamino)-1-deoxy-D-ribulose 5-phosphate <-> H2O + CO2 + Indoleglycerol phosphate  (system)
   Genes: lp_1655

19. (1S,2R)-1-C-(indol-3-yl)glycerol 3-phosphate D-glyceraldehyde-3-phosphate-lyase, EC 4.1.2.8, 4.2.1.20
   Indoleglycerol phosphate <-> D-Glyceraldehyde 3-phosphate + Indole  (system)
   Genes: lp_1658 or lp_1657

20. L-serine hydro-lyase (adding indole; L-tryptophan-forming), EC 4.2.1.20, 4.2.1.122
   L-Serine + Indole <-> H2O + L-Tryptophan  (system)
   Genes: lp_1658 or lp_1657